Glycerophospholipid metabolism in Streptococcus pyogenes STAB901
Subsystem of 1440772.3 (emmamglass/PATHGENN), a genome-scale metabolic model of Streptococcus pyogenes STAB901. It holds 10 reactions and 10 genes.
The model file names no subsystems; reactions are grouped by the subsystem or pathway that their identifiers have in BiGG, VMH, KEGG or MetaCyc, so a group may be only a fragment of its pathway.
Identifiers like spy:SPy_0839 are KEGG genes, often of other species, which seem to stand in for this genome's matching genes.

1. Glycerophosphodiester phosphodiesterase (Glycerophosphoethanolamine), EC 3.1.4.2, 3.1.4.46
   Glycerophosphoethanolamine + H2O → Aminoethanol + H+ + Glycerol-3-phosphate  (cytosol)
   Genes: spy:SPy_0839 or spg:SpyM3_0566

2. 1.1.1.8-RXN, EC 1.1.1.94
   NAD + Glycerol-3-phosphate ⇌ NADH + H+ + Glycerone-phosphate  (cytosol)
   Genes: spy:SPy_0226

3. Glycerol-3-Phosphate Dehydrogenase (Nad(P)+)-(Nadp), EC 1.1.1.94
   NADP + Glycerol-3-phosphate ⇌ NADPH + H+ + Glycerone-phosphate  (cytosol)
   Genes: spy:SPy_0226

4. CDPdiacylglycerol:sn-glycerol-3-phosphate 3-phosphatidyltransferase, EC 2.7.8.5
   CDP-diacylglycerol + Glycerol-3-phosphate ⇌ CMP + H+ + Phosphatidylglycerophosphate  (cytosol)
   Genes: spy:SPy_2196

5. Phosphatidylglycerophosphate phosphohydrolase, EC 3.1.3.27
   Phosphatidylglycerophosphate + H2O ⇌ Phosphatidylglycerol + Phosphate  (cytosol)
   Genes: bpu:BPUM_2891 or spyo:STAB901_07555

6. cardiolipin synthase, EC 2.7.8.-
   2 Phosphatidylglycerol ⇌ Glycerol + Cardiolipin  (cytosol)
   Genes: spyo:STAB901_05220

7. Glycerol-3-Phosphate Oxidase, EC 1.1.3.21
   O2 + Glycerol-3-phosphate → H2O2 + Glycerone-phosphate  (cytosol)
   Genes: spyo:STAB901_06940

8. Sn-Glycero-3-Phosphocholine Glycerophosphohydrolase, EC 3.1.4.2, 3.1.4.46
   Glycerophosphocholine + H2O → Choline + H+ + Glycerol-3-phosphate  (cytosol)
   Genes: spy:SPy_0839 or spg:SpyM3_0566

9. CTP:phosphatidate cytidyltransferase, EC 2.7.7.41
   CTP + 1,2-diacyl-sn-glycerol 3-phosphate ⇌ PPi + CDP-diacylglycerol  (cytosol)
   Genes: spy:SPy_1964

10. Phsophatidyl-L-serine carboxy-lyase, EC 4.1.1.65
   ps_BS + H+ ⇌ Phosphatidylethanolamine + CO2  (cytosol)
   Genes: lbj:LBJ_1632

Genes: spy:SPy_0226, spy:SPy_0839, spg:SpyM3_0566, bpu:BPUM_2891, spyo:STAB901_07555, spyo:STAB901_05220, spy:SPy_2196, spy:SPy_1964, lbj:LBJ_1632, spyo:STAB901_06940